A KEGG organism pathway
Organism: Methanosarcina mangrovi (Prokaryotes > Archaea > Methanobacteriota > Methanosarcina)
Derived from the reference map by orthology, which does not show that the pathway is active here.
Only part of this genome's gene assignments is listed here.

Reaction sequence 1:
Step 1: D-Fructose 6-phosphate <=> D-arabino-Hex-3-ulose 6-phosphate. D-arabino-Hex-3-ulose 6-phosphate <=> D-Fructose 6-phosphate (R05339, EC 5.3.1.27). Catalysed by 6-phospho-3-hexuloisomerase: hxlB (ACSAZL_13840); 3-hexulose-6-phosphate synthase / 6-phospho-3-hexuloisomerase: hxlA (ACSAZL_21320).
Step 2: D-arabino-Hex-3-ulose 6-phosphate <=> D-Ribulose 5-phosphate. D-Ribulose 5-phosphate + Formaldehyde <=> D-arabino-Hex-3-ulose 6-phosphate (R05338, EC 4.1.2.43). Catalysed by 3-hexulose-6-phosphate synthase / 6-phospho-3-hexuloisomerase: hxlA.
Step 3: D-Ribulose 5-phosphate <=> D-Ribose 5-phosphate. D-Ribose 5-phosphate <=> D-Ribulose 5-phosphate (R01056, EC 5.3.1.6). Catalysed by ribose 5-phosphate isomerase A: rpiA (ACSAZL_11110).

Reaction sequence 2 (genes listed for only part of it):
Step 1: Carbamoyl phosphate + L-Ornithine => L-Citrulline. Carbamoyl phosphate + L-Ornithine <=> Orthophosphate + L-Citrulline (R01398, EC 2.1.3.3). Catalysed by ornithine carbamoyltransferase: argF (ACSAZL_05280).
Step 2: L-Citrulline + L-Aspartate => N-(L-Arginino)succinate. Reaction R01954.
Step 3: N-(L-Arginino)succinate => L-Arginine + Fumarate. N-(L-Arginino)succinate <=> Fumarate + L-Arginine (R01086, EC 4.3.2.1). Catalysed by argininosuccinate lyase: argH (ACSAZL_14220).

Further reactions:
* Pyruvate => (S)-2-Acetolactate. (S)-2-Acetolactate + CO2 <=> 2 Pyruvate (R00226, EC 2.2.1.6). Catalysed by acetolactate synthase I/III small subunit: ilvN (ACSAZL_02725).
* 2-Oxobutanoate => (S)-2-Aceto-2-hydroxybutanoate. Pyruvate + 2-Oxobutanoate <=> (S)-2-Aceto-2-hydroxybutanoate + CO2 (R08648, EC 2.2.1.6). Catalysed by acetolactate synthase I/III small subunit: ilvN.
* 4-Phospho-L-aspartate => L-Aspartate 4-semialdehyde. L-Aspartate 4-semialdehyde + Orthophosphate + NADP+ <=> 4-Phospho-L-aspartate + NADPH + H+ (R02291, EC 1.2.1.11). Catalysed by aspartate-semialdehyde dehydrogenase: asd (ACSAZL_18660).
* (2S,4S)-4-Hydroxy-2,3,4,5-tetrahydrodipicolinate => 2,3,4,5-Tetrahydrodipicolinate. 2,3,4,5-Tetrahydrodipicolinate + NAD+ + H2O <=> (2S,4S)-4-Hydroxy-2,3,4,5-tetrahydrodipicolinate + NADH + H+ (R04198, EC 1.17.1.8). Catalysed by 4-hydroxy-tetrahydrodipicolinate reductase: dapB (ACSAZL_21470).
* (2S,4S)-4-Hydroxy-2,3,4,5-tetrahydrodipicolinate => 2,3,4,5-Tetrahydrodipicolinate. 2,3,4,5-Tetrahydrodipicolinate + NADP+ + H2O <=> (2S,4S)-4-Hydroxy-2,3,4,5-tetrahydrodipicolinate + NADPH + H+ (R04199, EC 1.17.1.8). Catalysed by 4-hydroxy-tetrahydrodipicolinate reductase: dapB.
* N-Acetyl-L-glutamate => N-Acetyl-L-glutamate 5-phosphate. ATP + N-Acetyl-L-glutamate <=> ADP + N-Acetyl-L-glutamate 5-phosphate (R02649, EC 2.7.2.8). Catalysed by acetylglutamate kinase: argB (ACSAZL_21250).
* N-Acetyl-L-glutamate 5-phosphate => N-Acetyl-L-glutamate 5-semialdehyde. N-Acetyl-L-glutamate 5-semialdehyde + Orthophosphate + NADP+ <=> N-Acetyl-L-glutamate 5-phosphate + NADPH + H+ (R03443, EC 1.2.1.38). Catalysed by N-acetyl-gamma-glutamyl-phosphate reductase: argC (ACSAZL_03730).
* 3-Dehydroquinate => 3-Dehydroshikimate. 3-Dehydroquinate <=> 3-Dehydroshikimate + H2O (R03084, EC 4.2.1.10). Catalysed by 3-dehydroquinate dehydratase I: aroD (ACSAZL_20910).
* Glycerone phosphate <=> D-Glyceraldehyde 3-phosphate. D-Glyceraldehyde 3-phosphate <=> Glycerone phosphate (R01015, EC 5.3.1.1). Catalysed by triosephosphate isomerase (TIM): tpiA (ACSAZL_20835).
* 3-Phospho-D-glycerate <=> 2-Phospho-D-glycerate. 2-Phospho-D-glycerate <=> 3-Phospho-D-glycerate (R01518, EC 5.4.2.12). Catalysed by 2,3-bisphosphoglycerate-independent phosphoglycerate mutase: ACSAZL_19905.
* Phosphoenolpyruvate => Pyruvate. ATP + Pyruvate <=> ADP + Phosphoenolpyruvate (R00200, EC 2.7.1.40). Catalysed by pyruvate kinase: pyk (ACSAZL_02495).
* Chorismate => Anthranilate. Chorismate + Ammonia <=> Anthranilate + Pyruvate + H2O (R00985, EC 4.1.3.27). Catalysed by anthranilate synthase component I: trpE (ACSAZL_11190).
* Chorismate => Anthranilate. Chorismate + L-Glutamine <=> Anthranilate + Pyruvate + L-Glutamate (R00986, EC 4.1.3.27). Catalysed by anthranilate synthase component I: trpE.
* L-Glutamate => L-Glutamyl 5-phosphate. ATP + L-Glutamate <=> ADP + L-Glutamyl 5-phosphate (R00239, EC 2.7.2.11). Catalysed by glutamate 5-kinase: proB (ACSAZL_01390).
* O-Phospho-L-serine => L-Serine. O-Phospho-L-serine + H2O <=> L-Serine + Orthophosphate (R00582, EC 3.1.3.3). Catalysed by phosphoserine phosphatase: serB (ACSAZL_22035).
* Phenylpyruvate => L-Phenylalanine. L-Phenylalanine + 2-Oxoglutarate <=> Phenylpyruvate + L-Glutamate (R00694, EC 2.6.1.9). Catalysed by histidinol-phosphate aminotransferase: hisC (ACSAZL_19985).
* 3-(4-Hydroxyphenyl)pyruvate => L-Tyrosine. L-Tyrosine + 2-Oxoglutarate <=> 3-(4-Hydroxyphenyl)pyruvate + L-Glutamate (R00734, EC 2.6.1.9). Catalysed by histidinol-phosphate aminotransferase: hisC.
* O-Acetyl-L-serine + Hydrogen sulfide => L-Cysteine. O-Acetyl-L-serine + Hydrogen sulfide <=> L-Cysteine + Acetate (R00897, EC 2.5.1.47). Catalysed by cysteine synthase: cysK (ACSAZL_07970).
* 1-(5-Phospho-D-ribosyl)-ATP => Phosphoribosyl-AMP. 1-(5-Phospho-D-ribosyl)-ATP + H2O <=> Phosphoribosyl-AMP + Diphosphate (R04035, EC 3.6.1.31). Catalysed by phosphoribosyl-ATP pyrophosphohydrolase: hisE (ACSAZL_13815).
* 3-(Imidazol-4-yl)-2-oxopropyl phosphate => L-Histidinol phosphate. L-Histidinol phosphate + 2-Oxoglutarate <=> 3-(Imidazol-4-yl)-2-oxopropyl phosphate + L-Glutamate (R03243, EC 2.6.1.9). Catalysed by histidinol-phosphate aminotransferase: hisC.
* Pyruvate => Oxaloacetate. ATP + Pyruvate + HCO3- <=> ADP + Orthophosphate + Oxaloacetate (R00344, EC 6.4.1.1). Catalysed by pyruvate carboxylase subunit B: oadA (ACSAZL_17445).
* O-Phospho-L-serine => L-Cysteine. O-Phospho-L-serine + Hydrogen sulfide <=> L-Cysteine + Orthophosphate (R07274, EC 2.5.1.47). Catalysed by cysteine synthase: cysK.
* L-Histidinol => L-Histidine. L-Histidinol + 2 NAD+ + H2O <=> L-Histidine + 2 NADH + 2 H+ (R01158, EC 1.1.1.23). Catalysed by histidinol dehydrogenase: hisD (ACSAZL_04070).

The pathway described above: Biosynthesis of amino acids - Methanosarcina mangrovi
KEGG pathway mmaj01230
Class: Pathway map

Modules complete in this genome:
* Pentose phosphate pathway, archaea, fructose-6P => ribose-5P (M00580)
